A KEGG organism pathway
Organism: Agrobacterium sp. 13-2099-1-2 (Prokaryotes > Bacteria > Alphaproteobacteria > Agrobacterium) (part 4 of 8)
Derived from the reference map by orthology, which does not show that the pathway is active here.

## Reaction sequence 60 (genes listed for only part of it)
4. Adenosyl cobinamide <=> Adenosyl cobinamide phosphate. Adenosyl cobinamide + ATP <=> Adenosyl cobinamide phosphate + ADP (R05221, EC 2.7.1.156). Catalysed by adenosylcobinamide kinase / adenosylcobinamide-phosphate guanylyltransferase: cobU (A6U84_05795). Alternatively: Adenosyl cobinamide + GTP <=> Adenosyl cobinamide phosphate + GDP (R06558, EC 2.7.1.156). Catalysed by adenosylcobinamide kinase / adenosylcobinamide-phosphate guanylyltransferase: cobU.
* Alternative to steps 3-4: Adenosyl cobyrinate hexaamide <=> Adenosyl cobinamide phosphate. Adenosyl cobyrinate hexaamide + D-1-Aminopropan-2-ol O-phosphate + ATP <=> Adenosyl cobinamide phosphate + ADP + Orthophosphate (R06529, EC 6.3.1.10). Catalysed by cobalamin biosynthesis protein CobC: cobD; adenosylcobinamide-phosphate synthase: cbiB.
5. Adenosyl cobinamide phosphate <=> Adenosine-GDP-cobinamide. Adenosyl cobinamide phosphate + GTP <=> Adenosine-GDP-cobinamide + Diphosphate (R05222, EC 2.7.7.62). Catalysed by adenosylcobinamide kinase / adenosylcobinamide-phosphate guanylyltransferase: cobU.
6. New starting compound: Dimethylbenzimidazole <=> N1-(5-Phospho-alpha-D-ribosyl)-5,6-dimethylbenzimidazole. Nicotinate D-ribonucleotide + Dimethylbenzimidazole <=> Nicotinate + N1-(5-Phospho-alpha-D-ribosyl)-5,6-dimethylbenzimidazole + H+ (R04148, EC 2.4.2.21). Catalysed by nicotinate-nucleotide--dimethylbenzimidazole phosphoribosyltransferase: cobT (A6U84_07415).
7. N1-(5-Phospho-alpha-D-ribosyl)-5,6-dimethylbenzimidazole <=> alpha-Ribazole. Reaction R04594. No gene is listed for this step.
8. Adenosine-GDP-cobinamide + alpha-Ribazole <=> Cobamide coenzyme. Cobamide coenzyme + GMP <=> Adenosine-GDP-cobinamide + alpha-Ribazole (R05223, EC 2.7.8.26). Catalysed by adenosylcobinamide-GDP ribazoletransferase: A6U84_07420.

## Reaction sequence 61 (genes listed for only part of it)
1. Uroporphyrinogen III <=> Precorrin 2. Reaction R03194 (cysG, cobA), as in step 1 of reaction sequence 54.
2. Precorrin 2 <=> Precorrin 3A. S-Adenosyl-L-methionine + Precorrin 2 <=> S-Adenosyl-L-homocysteine + Precorrin 3A + H+ (R03948, EC 2.1.1.130). Catalysed by precorrin-2/cobalt-factor-2 C20-methyltransferase: A6U84_11825.
3. Precorrin 3A <=> Precorrin 3B. Reaction R05217. No gene is listed for this step.
4. Precorrin 3B <=> Precorrin 4. S-Adenosyl-L-methionine + Precorrin 3B <=> S-Adenosyl-L-homocysteine + Precorrin 4 (R05180, EC 2.1.1.131). Catalysed by precorrin-3B C17-methyltransferase / cobalt-factor III methyltransferase: A6U84_11820.
5. Precorrin 4 <=> Precorrin 5. S-Adenosyl-L-methionine + Precorrin 4 <=> S-Adenosyl-L-homocysteine + Precorrin 5 (R05181, EC 2.1.1.133). Catalysed by precorrin-4/cobalt-precorrin-4 C11-methyltransferase: cobM.
6. Precorrin 5 <=> Precorrin 6X. Reaction R05219. No gene is listed for this step.
7. Precorrin 6X <=> Precorrin 6Y. Precorrin 6Y + NADP+ <=> Precorrin 6X + NADPH + H+ (R05150, EC 1.3.1.54). Catalysed by precorrin-6A/cobalt-precorrin-6A reductase: A6U84_11815.
8. Precorrin 6Y <=> Precorrin 8X. 2 S-Adenosyl-L-methionine + Precorrin 6Y <=> 2 S-Adenosyl-L-homocysteine + Precorrin 8X + CO2 (R05149, EC 2.1.1.132). Catalysed by precorrin-6B C5,15-methyltransferase / cobalt-precorrin-6B C5,C15-methyltransferase: A6U84_11810.
9. Precorrin 8X <=> Hydrogenobyrinate (R05177, EC 5.4.99.61). Catalysed by precorrin-8X/cobalt-precorrin-8 methylmutase: A6U84_11830.
10. Hydrogenobyrinate <=> Hydrogenobyrinate a,c diamide. Hydrogenobyrinate + 2 L-Glutamine + 2 ATP + 2 H2O <=> Hydrogenobyrinate a,c diamide + 2 Orthophosphate + 2 L-Glutamate + 2 ADP (R05224, EC 6.3.5.9). Catalysed by cobyrinic acid a,c-diamide synthase: A6U84_11785.
11. Hydrogenobyrinate a,c diamide <=> Cob(II)yrinate a,c diamide. Hydrogenobyrinate a,c diamide + Cobalt ion + ATP + H2O <=> Cob(II)yrinate a,c diamide + Orthophosphate + ADP + H+ (R05227, EC 6.6.1.2). Catalysed by cobaltochelatase CobN: cobN (A6U84_11840); cobaltochelatase CobS: cobS (A6U84_17065); cobaltochelatase CobT: cobT (A6U84_17060).

## Reaction sequence 62 (genes listed for only part of it)
1. GTP <=> 2,5-Diamino-6-(5-phospho-D-ribosylamino)pyrimidin-4(3H)-one. GTP + 4 H2O <=> Formate + 2,5-Diamino-6-(5-phospho-D-ribosylamino)pyrimidin-4(3H)-one + 2 Orthophosphate (R00425, EC 3.5.4.25). Catalysed by 3,4-dihydroxy 2-butanone 4-phosphate synthase / GTP cyclohydrolase II: ribB (A6U84_01880).
2. 2,5-Diamino-6-(5-phospho-D-ribosylamino)pyrimidin-4(3H)-one <=> 5-Amino-6-(5'-phosphoribosylamino)uracil. 2,5-Diamino-6-(5-phospho-D-ribosylamino)pyrimidin-4(3H)-one + H2O <=> 5-Amino-6-(5'-phosphoribosylamino)uracil + Ammonia (R03459, EC 3.5.4.26). Catalysed by diaminohydroxyphosphoribosylaminopyrimidine deaminase / 5-amino-6-(5-phosphoribosylamino)uracil reductase: ribD (A6U84_04055).
3. 5-Amino-6-(5'-phosphoribosylamino)uracil <=> 5-Amino-6-(5'-phospho-D-ribitylamino)uracil. 5-Amino-6-(5'-phospho-D-ribitylamino)uracil + NADP+ <=> 5-Amino-6-(5'-phosphoribosylamino)uracil + NADPH + H+ (R03458, EC 1.1.1.193). Catalysed by diaminohydroxyphosphoribosylaminopyrimidine deaminase / 5-amino-6-(5-phosphoribosylamino)uracil reductase: ribD.
4. 5-Amino-6-(5'-phospho-D-ribitylamino)uracil <=> 5-Amino-6-(1-D-ribitylamino)uracil. Reaction R07280. No gene is listed for this step.
5. New starting compound: D-Ribulose 5-phosphate <=> L-3,4-Dihydroxybutan-2-one 4-phosphate. D-Ribulose 5-phosphate <=> L-3,4-Dihydroxybutan-2-one 4-phosphate + Formate (R07281, EC 4.1.99.12). Catalysed by 3,4-dihydroxy 2-butanone 4-phosphate synthase: ribB (A6U84_24855); 3,4-dihydroxy 2-butanone 4-phosphate synthase / GTP cyclohydrolase II: ribB.
6. 5-Amino-6-(1-D-ribitylamino)uracil + L-3,4-Dihydroxybutan-2-one 4-phosphate <=> 6,7-Dimethyl-8-(D-ribityl)lumazine. 5-Amino-6-(1-D-ribitylamino)uracil + L-3,4-Dihydroxybutan-2-one 4-phosphate <=> 6,7-Dimethyl-8-(D-ribityl)lumazine + 2 H2O + Orthophosphate (R04457, EC 2.5.1.78). Catalysed by 6,7-dimethyl-8-ribityllumazine synthase: ribH (A6U84_04070).
7. 6,7-Dimethyl-8-(D-ribityl)lumazine <=> Riboflavin. 2 6,7-Dimethyl-8-(D-ribityl)lumazine <=> Riboflavin + 5-Amino-6-(1-D-ribitylamino)uracil (R00066, EC 2.5.1.9). Catalysed by riboflavin synthase: A6U84_04060.
8. Riboflavin <=> FMN. ATP + Riboflavin <=> ADP + FMN (R00549, EC 2.7.1.26). Catalysed by riboflavin kinase / FMN adenylyltransferase: A6U84_01555.
9. FMN <=> FAD. ATP + FMN <=> Diphosphate + FAD (R00161, EC 2.7.7.2). Catalysed by riboflavin kinase / FMN adenylyltransferase: A6U84_01555.

## Reaction sequence 63 (genes listed for only part of it)
1. L-Leucine <=> 4-Methyl-2-oxopentanoate. L-Leucine + 2-Oxoglutarate <=> 4-Methyl-2-oxopentanoate + L-Glutamate (R01090, EC 2.6.1.42). Catalysed by branched-chain amino acid aminotransferase: A6U84_02475.
2. 4-Methyl-2-oxopentanoate + Enzyme N6-(lipoyl)lysine => [Dihydrolipoyllysine-residue (2-methylpropanoyl)transferase] S-(3-methylbutanoyl)dihydrolipoyllysine. 4-Methyl-2-oxopentanoate + Thiamin diphosphate <=> 3-Methyl-1-hydroxybutyl-ThPP + CO2 (R07601, EC 1.2.4.4). Catalysed by 2-oxoisovalerate dehydrogenase E1 component subunit alpha: A6U84_16375; 2-oxoisovalerate dehydrogenase E1 component subunit beta: A6U84_16370. Then: 3-Methyl-1-hydroxybutyl-ThPP + Enzyme N6-(lipoyl)lysine <=> [Dihydrolipoyllysine-residue (2-methylpropanoyl)transferase] S-(3-methylbutanoyl)dihydrolipoyllysine + Thiamin diphosphate (R07602, EC 1.2.4.4). Catalysed by 2-oxoisovalerate dehydrogenase E1 component subunit alpha: A6U84_16375; 2-oxoisovalerate dehydrogenase E1 component subunit beta: A6U84_16370.
3. [Dihydrolipoyllysine-residue (2-methylpropanoyl)transferase] S-(3-methylbutanoyl)dihydrolipoyllysine <=> 3-Methylbutanoyl-CoA + Enzyme N6-(dihydrolipoyl)lysine. 3-Methylbutanoyl-CoA + Enzyme N6-(dihydrolipoyl)lysine <=> CoA + [Dihydrolipoyllysine-residue (2-methylpropanoyl)transferase] S-(3-methylbutanoyl)dihydrolipoyllysine (R04097, EC 2.3.1.168). Catalysed by 2-oxoisovalerate dehydrogenase E2 component (dihydrolipoyl transacylase): A6U84_16365.
4. Enzyme N6-(dihydrolipoyl)lysine <=> Enzyme N6-(lipoyl)lysine. Reaction R07618 (lpdA), as in step 6 of reaction sequence 2.
5. From the product of step 3: 3-Methylbutanoyl-CoA <=> 3-Methylcrotonyl-CoA. 3-Methylbutanoyl-CoA + FAD <=> 3-Methylcrotonyl-CoA + FADH2 (R04095, EC 1.3.8.4, 1.3.8.7). Catalysed by acyl-CoA dehydrogenase: A6U84_10700; isovaleryl-CoA dehydrogenase: A6U84_16395.
6. 3-Methylcrotonyl-CoA <=> 3-Methylglutaconyl-CoA. ATP + 3-Methylcrotonyl-CoA + HCO3- <=> ADP + Orthophosphate + 3-Methylglutaconyl-CoA (R04138, EC 6.4.1.4). Catalysed by 3-methylcrotonyl-CoA carboxylase alpha subunit: A6U84_16405; 3-methylcrotonyl-CoA carboxylase beta subunit: A6U84_16400.
7. 3-Methylglutaconyl-CoA <=> (S)-3-Hydroxy-3-methylglutaryl-CoA. Reaction R02085. No gene is listed for this step.
8. (S)-3-Hydroxy-3-methylglutaryl-CoA <=> Acetoacetate. (S)-3-Hydroxy-3-methylglutaryl-CoA <=> Acetyl-CoA + Acetoacetate (R01360, EC 4.1.3.4). Catalysed by hydroxymethylglutaryl-CoA lyase: A6U84_16410.

## Reaction sequence 64 (genes listed for only part of it)
1. D-Glyceraldehyde 3-phosphate + Pyruvate <=> 1-Deoxy-D-xylulose 5-phosphate. Pyruvate + D-Glyceraldehyde 3-phosphate <=> 1-Deoxy-D-xylulose 5-phosphate + CO2 (R05636, EC 2.2.1.7). Catalysed by 1-deoxy-D-xylulose-5-phosphate synthase: dxs (A6U84_01840).
2. 1-Deoxy-D-xylulose 5-phosphate <=> 2-C-Methyl-D-erythritol 4-phosphate. 2-C-Methyl-D-erythritol 4-phosphate + NADP+ <=> 1-Deoxy-D-xylulose 5-phosphate + NADPH + H+ (R05688, EC 1.1.1.267). Catalysed by 1-deoxy-D-xylulose-5-phosphate reductoisomerase: dxr (A6U84_10895).
3. 2-C-Methyl-D-erythritol 4-phosphate <=> 4-(Cytidine 5'-diphospho)-2-C-methyl-D-erythritol. 2-C-Methyl-D-erythritol 4-phosphate + CTP <=> 4-(Cytidine 5'-diphospho)-2-C-methyl-D-erythritol + Diphosphate (R05633, EC 2.7.7.60). Catalysed by 2-C-methyl-D-erythritol 4-phosphate cytidylyltransferase / 2-C-methyl-D-erythritol 2,4-cyclodiphosphate synthase: A6U84_05200.
4. 4-(Cytidine 5'-diphospho)-2-C-methyl-D-erythritol <=> 2-Phospho-4-(cytidine 5'-diphospho)-2-C-methyl-D-erythritol. 4-(Cytidine 5'-diphospho)-2-C-methyl-D-erythritol + ATP <=> 2-Phospho-4-(cytidine 5'-diphospho)-2-C-methyl-D-erythritol + ADP (R05634, EC 2.7.1.148). Catalysed by 4-diphosphocytidyl-2-C-methyl-D-erythritol kinase: A6U84_01275.
5. 2-Phospho-4-(cytidine 5'-diphospho)-2-C-methyl-D-erythritol <=> 2-C-Methyl-D-erythritol 2,4-cyclodiphosphate. 2-Phospho-4-(cytidine 5'-diphospho)-2-C-methyl-D-erythritol <=> 2-C-Methyl-D-erythritol 2,4-cyclodiphosphate + CMP (R05637, EC 4.6.1.12). Catalysed by 2-C-methyl-D-erythritol 4-phosphate cytidylyltransferase / 2-C-methyl-D-erythritol 2,4-cyclodiphosphate synthase: A6U84_05200.
6. 2-C-Methyl-D-erythritol 2,4-cyclodiphosphate <=> 1-Hydroxy-2-methyl-2-butenyl 4-diphosphate. 2-C-Methyl-D-erythritol 2,4-cyclodiphosphate + 2 Reduced ferredoxin <=> 1-Hydroxy-2-methyl-2-butenyl 4-diphosphate + H2O + 2 Oxidized ferredoxin (R08689, EC 1.17.7.1). Catalysed by (E)-4-hydroxy-3-methylbut-2-enyl-diphosphate synthase: ispG (A6U84_11450). Alternatively: 1-Hydroxy-2-methyl-2-butenyl 4-diphosphate + H2O + Oxidized flavodoxin <=> 2-C-Methyl-D-erythritol 2,4-cyclodiphosphate + Reduced flavodoxin (R10859, EC 1.17.7.3). Catalysed by (E)-4-hydroxy-3-methylbut-2-enyl-diphosphate synthase: ispG.
7. 1-Hydroxy-2-methyl-2-butenyl 4-diphosphate <=> Isopentenyl diphosphate. 1-Hydroxy-2-methyl-2-butenyl 4-diphosphate + 2 Reduced ferredoxin + 2 H+ <=> Isopentenyl diphosphate + 2 Oxidized ferredoxin + H2O (R05884, EC 1.17.7.4). Catalysed by 4-hydroxy-3-methylbut-2-en-1-yl diphosphate reductase: ispH (A6U84_02005).
8. Isopentenyl diphosphate <=> Dimethylallyl diphosphate. Reaction R01123. No gene is listed for this step.

## Reaction sequence 65 (genes listed for only part of it)
1. Malonyl-[acyl-carrier protein] <=> Malonyl-[acp] methyl ester. Reaction R09543. No gene is listed for this step.
2. Malonyl-[acp] methyl ester <=> 3-Ketoglutaryl-[acp] methyl ester. Malonyl-[acp] methyl ester + Malonyl-[acyl-carrier protein] <=> 3-Ketoglutaryl-[acp] methyl ester + CO2 + Acyl-carrier protein (R10115, EC 2.3.1.179, 2.3.1.41). Catalysed by 3-oxoacyl-[acyl-carrier-protein] synthase I: fabB; 3-oxoacyl-[acyl-carrier-protein] synthase II: fabF, A6U84_06020, A6U84_06025.
3. 3-Ketoglutaryl-[acp] methyl ester <=> 3-Hydroxyglutaryl-[acp] methyl ester. 3-Ketoglutaryl-[acp] methyl ester + NADPH + H+ <=> 3-Hydroxyglutaryl-[acp] methyl ester + NADP+ (R10116, EC 1.1.1.100). Catalysed by 3-oxoacyl-[acyl-carrier protein] reductase: A6U84_03075, fabG, A6U84_13805, A6U84_20075.
4. 3-Hydroxyglutaryl-[acp] methyl ester <=> Enoylglutaryl-[acp] methyl ester. 3-Hydroxyglutaryl-[acp] methyl ester <=> Enoylglutaryl-[acp] methyl ester + H2O (R10117, EC 4.2.1.59). Catalysed by 3-hydroxyacyl-[acyl-carrier-protein] dehydratase: fabZ, A6U84_06030.
5. Enoylglutaryl-[acp] methyl ester <=> Glutaryl-[acp] methyl ester. Enoylglutaryl-[acp] methyl ester + NADPH + H+ <=> Glutaryl-[acp] methyl ester + NADP+ (R10118, EC 1.3.1.10). Catalysed by enoyl-[acyl-carrier protein] reductase I: fabI.
6. Glutaryl-[acp] methyl ester <=> 3-Ketopimeloyl-[acp] methyl ester. Glutaryl-[acp] methyl ester + Malonyl-[acyl-carrier protein] <=> 3-Ketopimeloyl-[acp] methyl ester + CO2 + Acyl-carrier protein (R10119, EC 2.3.1.179, 2.3.1.41). Catalysed by 3-oxoacyl-[acyl-carrier-protein] synthase I: fabB; 3-oxoacyl-[acyl-carrier-protein] synthase II: fabF, A6U84_06020, A6U84_06025.
7. 3-Ketopimeloyl-[acp] methyl ester <=> 3-Hydroxypimeloyl-[acp] methyl ester. 3-Ketopimeloyl-[acp] methyl ester + NADPH + H+ <=> 3-Hydroxypimeloyl-[acp] methyl ester + NADP+ (R10120, EC 1.1.1.100). Catalysed by 3-oxoacyl-[acyl-carrier protein] reductase: A6U84_03075, fabG, A6U84_13805, A6U84_20075.
8. 3-Hydroxypimeloyl-[acp] methyl ester <=> Enoylpimeloyl-[acp] methyl ester. 3-Hydroxypimeloyl-[acp] methyl ester <=> Enoylpimeloyl-[acp] methyl ester + H2O (R10121, EC 4.2.1.59). Catalysed by 3-hydroxyacyl-[acyl-carrier-protein] dehydratase: fabZ, A6U84_06030.
9. Enoylpimeloyl-[acp] methyl ester <=> Pimeloyl-[acyl-carrier protein] methyl ester. Enoylpimeloyl-[acp] methyl ester + NADPH + H+ <=> Pimeloyl-[acyl-carrier protein] methyl ester + NADP+ (R10122, EC 1.3.1.10). Catalysed by enoyl-[acyl-carrier protein] reductase I: fabI.
10. Pimeloyl-[acyl-carrier protein] methyl ester <=> Pimeloyl-[acyl-carrier protein]. Reaction R09725. No gene is listed for this step.

## Reaction sequence 66
1. L-Glutamine <=> Carbamoyl phosphate. 2 ATP + L-Glutamine + HCO3- + H2O <=> 2 ADP + Orthophosphate + L-Glutamate + Carbamoyl phosphate (R00575, EC 6.3.5.5). Catalysed by carbamoyl-phosphate synthase large subunit: carB (A6U84_08680); carbamoyl-phosphate synthase small subunit: carA (A6U84_08645).
2. Carbamoyl phosphate <=> N-Carbamoyl-L-aspartate. Carbamoyl phosphate + L-Aspartate <=> Orthophosphate + N-Carbamoyl-L-aspartate (R01397, EC 2.1.3.2). Catalysed by aspartate carbamoyltransferase catalytic subunit: A6U84_04705.
3. N-Carbamoyl-L-aspartate <=> (S)-Dihydroorotate. (S)-Dihydroorotate + H2O <=> N-Carbamoyl-L-aspartate (R01993, EC 3.5.2.3). Catalysed by dihydroorotase: pyrC (A6U84_00370), A6U84_04700, A6U84_15295.
4. (S)-Dihydroorotate <=> Orotate. (S)-Dihydroorotate + Quinone <=> Orotate + Hydroquinone (R01868, EC 1.3.5.2). Catalysed by dihydroorotate dehydrogenase: A6U84_00595.
5. Orotate + 5-Phospho-alpha-D-ribose 1-diphosphate <=> Orotidine 5'-phosphate. Orotidine 5'-phosphate + Diphosphate <=> Orotate + 5-Phospho-alpha-D-ribose 1-diphosphate (R01870, EC 2.4.2.10). Catalysed by orotate phosphoribosyltransferase: A6U84_00375.
6. Orotidine 5'-phosphate <=> UMP. Orotidine 5'-phosphate <=> UMP + CO2 (R00965, EC 4.1.1.23). Catalysed by orotidine-5'-phosphate decarboxylase: pyrF (A6U84_13400).

## Reaction sequence 67 (genes listed for only part of it)
1. Oxaloacetate + Propanoyl-CoA <=> 2-Methylcitrate. Reaction R00931. No gene is listed for this step.
2. 2-Methylcitrate <=> 2-Methyl-trans-aconitate. Reaction R11263. No gene is listed for this step.
3. 2-Methyl-trans-aconitate <=> (Z)-But-2-ene-1,2,3-tricarboxylate. Reaction R11264. No gene is listed for this step.
4. (Z)-But-2-ene-1,2,3-tricarboxylate <=> (2S,3R)-3-Hydroxybutane-1,2,3-tricarboxylate. (2S,3R)-3-Hydroxybutane-1,2,3-tricarboxylate <=> (Z)-But-2-ene-1,2,3-tricarboxylate + H2O (R04425, EC 4.2.1.99). Catalysed by aconitate hydratase 2 / 2-methylisocitrate dehydratase: A6U84_19985; aconitate hydratase A / 2-methylisocitrate dehydratase: acnA.
5. (2S,3R)-3-Hydroxybutane-1,2,3-tricarboxylate <=> Succinate. (2S,3R)-3-Hydroxybutane-1,2,3-tricarboxylate <=> Pyruvate + Succinate (R00409, EC 4.1.3.30). Catalysed by isocitrate/methylisocitrate lyase: aceA.
6. Succinate <=> Fumarate. Reaction R02164 (sdhA, A6U84_11045, sdhC, sdhD), as in step 8 of reaction sequence 2.
7. Fumarate <=> (S)-Malate. Reaction R01082 (fumC), as in step 9 of reaction sequence 2.
8. (S)-Malate <=> Oxaloacetate. Reaction R00342 (mdh), as in step 10 of reaction sequence 2. Alternatively: Reaction R00361 (mqo), as in step 10 of reaction sequence 2.

## Reaction sequence 68 (genes listed for only part of it)
1. Chorismate <=> 4-Hydroxybenzoate. Reaction R01302. No gene is listed for this step.
2. 4-Hydroxybenzoate + all-trans-Polyprenyl diphosphate <=> 4-Hydroxy-3-polyprenylbenzoate. all-trans-Polyprenyl diphosphate + 4-Hydroxybenzoate <=> 4-Hydroxy-3-polyprenylbenzoate + Diphosphate (R05000, EC 2.5.1.39). Catalysed by 4-hydroxybenzoate polyprenyltransferase: ubiA (A6U84_01380).
3. 4-Hydroxy-3-polyprenylbenzoate <=> 2-Polyprenylphenol. Reaction R04985. No gene is listed for this step.
4. 2-Polyprenylphenol <=> 2-Polyprenyl-6-hydroxyphenol. Reaction R08768. No gene is listed for this step.
5. 2-Polyprenyl-6-hydroxyphenol <=> 2-Polyprenyl-6-methoxyphenol. 2-Polyprenyl-6-hydroxyphenol + S-Adenosyl-L-methionine <=> 2-Polyprenyl-6-methoxyphenol + S-Adenosyl-L-homocysteine (R08769, EC 2.1.1.222). Catalysed by 2-polyprenyl-6-hydroxyphenyl methylase / 3-demethylubiquinone-9 3-methyltransferase: ubiG (A6U84_16540).
6. 2-Polyprenyl-6-methoxyphenol <=> 2-Methoxy-6-all-trans-polyprenyl-1,4-benzoquinol. 2-Polyprenyl-6-methoxyphenol + Oxygen <=> 2-Methoxy-6-all-trans-polyprenyl-1,4-benzoquinol + H2O (R12658, EC 1.14.13.-). Catalysed by 2-octaprenyl-6-methoxyphenol hydroxylase: A6U84_06965, A6U84_11590.
7. 2-Methoxy-6-all-trans-polyprenyl-1,4-benzoquinol <=> 5-Methoxy-2-methyl-3-(all-trans-polyprenyl)benzene-1,4-diol. S-Adenosyl-L-methionine + 2-Methoxy-6-all-trans-polyprenyl-1,4-benzoquinol <=> S-Adenosyl-L-homocysteine + 5-Methoxy-2-methyl-3-(all-trans-polyprenyl)benzene-1,4-diol (R09737, EC 2.1.1.201). Catalysed by demethylmenaquinone methyltransferase / 2-methoxy-6-polyprenyl-1,4-benzoquinol methylase: ubiE (A6U84_13510).
8. 5-Methoxy-2-methyl-3-(all-trans-polyprenyl)benzene-1,4-diol <=> 3-Demethylubiquinol. Reaction R12067. No gene is listed for this step.
9. 3-Demethylubiquinol <=> Ubiquinol. S-Adenosyl-L-methionine + 3-Demethylubiquinol <=> S-Adenosyl-L-homocysteine + Ubiquinol (R12657, EC 2.1.1.64). Catalysed by 2-polyprenyl-6-hydroxyphenyl methylase / 3-demethylubiquinone-9 3-methyltransferase: ubiG.

## Reaction sequence 69 (genes listed for only part of it)
1. D-Erythrose 4-phosphate <=> 4-Phospho-D-erythronate. Reaction R01825. No gene is listed for this step.
2. 4-Phospho-D-erythronate <=> 2-Oxo-3-hydroxy-4-phosphobutanoate. Reaction R04210. No gene is listed for this step.
3. 2-Oxo-3-hydroxy-4-phosphobutanoate <=> O-Phospho-4-hydroxy-L-threonine. O-Phospho-4-hydroxy-L-threonine + 2-Oxoglutarate <=> 2-Oxo-3-hydroxy-4-phosphobutanoate + L-Glutamate (R05085, EC 2.6.1.52). Catalysed by phosphoserine aminotransferase: A6U84_17195.
4. O-Phospho-4-hydroxy-L-threonine <=> 2-Amino-3-oxo-4-phosphonooxybutyrate. O-Phospho-4-hydroxy-L-threonine + NAD+ <=> 2-Amino-3-oxo-4-phosphonooxybutyrate + NADH + H+ (R05681, EC 1.1.1.262). Catalysed by 4-hydroxythreonine-4-phosphate dehydrogenase: pdxA (A6U84_03755).
5. 2-Amino-3-oxo-4-phosphonooxybutyrate <=> 3-Amino-2-oxopropyl phosphate. 2-Amino-3-oxo-4-phosphonooxybutyrate <=> 3-Amino-2-oxopropyl phosphate + CO2 (R07406, EC 1.1.1.262). Catalysed by 4-hydroxythreonine-4-phosphate dehydrogenase: pdxA.
6. 3-Amino-2-oxopropyl phosphate <=> Pyridoxine phosphate. 3-Amino-2-oxopropyl phosphate + 1-Deoxy-D-xylulose 5-phosphate <=> Pyridoxine phosphate + Orthophosphate + 2 H2O (R05838, EC 2.6.99.2). Catalysed by pyridoxine 5-phosphate synthase: A6U84_07920.
7. Pyridoxine phosphate <=> Pyridoxal phosphate. Pyridoxine phosphate + Oxygen <=> Hydrogen peroxide + Pyridoxal phosphate (R00278, EC 1.4.3.5). Catalysed by pyridoxamine 5'-phosphate oxidase: pdxH (A6U84_01920).

## Reaction sequence 70 (genes listed for only part of it)
1. Betaine <=> N,N-Dimethylglycine. Reaction R13016. No gene is listed for this step.
2. N,N-Dimethylglycine <=> Sarcosine. N,N-Dimethylglycine + Tetrahydrofolate + Electron-transferring flavoprotein <=> Sarcosine + 5,10-Methylenetetrahydrofolate + Reduced electron-transferring flavoprotein (R01565, EC 1.5.8.4). Catalysed by dimethylglycine dehydrogenase: A6U84_06165.
3. Sarcosine <=> Glycine. Sarcosine + H2O + Oxygen <=> Glycine + Formaldehyde + Hydrogen peroxide (R00610, EC 1.5.3.1). Catalysed by sarcosine oxidase, subunit alpha: A6U84_19035, A6U84_20290; sarcosine oxidase, subunit beta: A6U84_19020, A6U84_20280; sarcosine oxidase, subunit delta: A6U84_19030, A6U84_20285; sarcosine oxidase, subunit gamma: A6U84_19040, A6U84_20295. Alternatively: Sarcosine + Tetrahydrofolate + Oxygen <=> Glycine + 5,10-Methylenetetrahydrofolate + Hydrogen peroxide (R12967, EC 1.5.3.24). Catalysed by sarcosine oxidase, subunit alpha: A6U84_19035, A6U84_20290; sarcosine oxidase, subunit beta: A6U84_19020, A6U84_20280; sarcosine oxidase, subunit delta: A6U84_19030, A6U84_20285; sarcosine oxidase, subunit gamma: A6U84_19040, A6U84_20295.
4. Glycine <=> L-Serine. 5,10-Methylenetetrahydrofolate + Glycine + H2O <=> Tetrahydrofolate + L-Serine (R00945, EC 2.1.2.1). Catalysed by glycine hydroxymethyltransferase: A6U84_04045.
5. L-Serine <=> Pyruvate. L-Serine <=> Pyruvate + Ammonia (R00220, EC 4.3.1.17, 4.3.1.19). Catalysed by L-serine dehydratase: A6U84_06780; threonine dehydratase: ilvA (A6U84_04185), A6U84_11495, eutB (A6U84_22235).

## Reaction sequence 71 (genes listed for only part of it)
1. Sulfur-carrier protein <=> Adenylyl-[sulfur-carrier protein]. Reaction R07459. No gene is listed for this step.
2. Adenylyl-[sulfur-carrier protein] <=> Thiocarboxy-[sulfur-carrier protein]. Reaction R07461. No gene is listed for this step.
3. New starting compound: Glycine <=> Iminoglycine. Glycine + Oxygen <=> Iminoglycine + Hydrogen peroxide (R07463, EC 1.4.3.19). Catalysed by glycine oxidase: A6U84_09405, thiO (A6U84_10685).
4. 1-Deoxy-D-xylulose 5-phosphate + Iminoglycine + Thiocarboxy-[sulfur-carrier protein] <=> 2-[(2R,5Z)-2-Carboxy-4-methylthiazol-5(2H)-ylidene]ethyl phosphate. 1-Deoxy-D-xylulose 5-phosphate + Iminoglycine + Thiocarboxy-[sulfur-carrier protein] <=> 2-[(2R,5Z)-2-Carboxy-4-methylthiazol-5(2H)-ylidene]ethyl phosphate + Sulfur-carrier protein + 2 H2O (R10247, EC 2.8.1.10). Catalysed by thiazole synthase: A6U84_10675.
5. 2-[(2R,5Z)-2-Carboxy-4-methylthiazol-5(2H)-ylidene]ethyl phosphate <=> 2-(2-Carboxy-4-methylthiazol-5-yl)ethyl phosphate. Reaction R09977. No gene is listed for this step.
6. New starting compound: Aminoimidazole ribotide <=> 4-Amino-2-methyl-5-(phosphooxymethyl)pyrimidine. Aminoimidazole ribotide + S-Adenosyl-L-methionine <=> 4-Amino-2-methyl-5-(phosphooxymethyl)pyrimidine + 5'-Deoxyadenosine + L-Methionine + Formate + CO (R03472, EC 4.1.99.17). Catalysed by phosphomethylpyrimidine synthase: thiC (A6U84_10690).
7. 4-Amino-2-methyl-5-(phosphooxymethyl)pyrimidine <=> 4-Amino-5-hydroxymethyl-2-methylpyrimidine diphosphate. Reaction R04509 (thiD), as in step 3 of reaction sequence 37.
8. 4-Amino-5-hydroxymethyl-2-methylpyrimidine diphosphate + 2-(2-Carboxy-4-methylthiazol-5-yl)ethyl phosphate <=> Thiamin monophosphate. 4-Amino-5-hydroxymethyl-2-methylpyrimidine diphosphate + 2-(2-Carboxy-4-methylthiazol-5-yl)ethyl phosphate <=> Thiamin monophosphate + Diphosphate + CO2 (R10712, EC 2.5.1.3). Catalysed by thiamine-phosphate pyrophosphorylase: thiE, A6U84_17430.
9. Thiamin monophosphate <=> Thiamin diphosphate. Reaction R00617. No gene is listed for this step.

## Reaction sequence 72 (genes listed for only part of it)
1. Uracil <=> 5,6-Dihydrouracil. Reaction R00978 or R00977. No gene is listed for this step.
2. 5,6-Dihydrouracil <=> 3-Ureidopropionate. 5,6-Dihydrouracil + H2O <=> 3-Ureidopropionate (R02269, EC 3.5.2.2). Catalysed by dihydropyrimidinase: hydA (A6U84_09645).
3. 3-Ureidopropionate <=> beta-Alanine. 3-Ureidopropionate + H2O <=> beta-Alanine + CO2 + Ammonia (R00905, EC 3.5.1.6). Catalysed by beta-ureidopropionase / N-carbamoyl-L-amino-acid hydrolase: A6U84_09640.
4. New starting compound: Thymine <=> (R)-5,6-Dihydrothymine. Reaction R01415 or R11026. No gene is listed for this step.
5. (R)-5,6-Dihydrothymine <=> (R)-3-Ureidoisobutyrate. (R)-5,6-Dihydrothymine + H2O <=> (R)-3-Ureidoisobutyrate (R03055, EC 3.5.2.2). Catalysed by dihydropyrimidinase: hydA.
6. (R)-3-Ureidoisobutyrate <=> (R)-3-Amino-2-methylpropanoate. (R)-3-Ureidoisobutyrate + H2O <=> (R)-3-Amino-2-methylpropanoate + CO2 + Ammonia (R04666, EC 3.5.1.6). Catalysed by beta-ureidopropionase / N-carbamoyl-L-amino-acid hydrolase: A6U84_09640.

## Reaction sequence 73 (genes listed for only part of it)
1. D-Glucuronate <=> D-Fructuronate. Reaction R01482. No gene is listed for this step.
2. D-Fructuronate <=> D-Mannonate. D-Mannonate + NAD+ <=> D-Fructuronate + NADH + H+ (R02454, EC 1.1.1.57). Catalysed by fructuronate reductase: A6U84_20080.
3. D-Mannonate <=> 2-Dehydro-3-deoxy-D-gluconate. D-Mannonate <=> 2-Dehydro-3-deoxy-D-gluconate + H2O (R05606, EC 4.2.1.8). Catalysed by mannonate dehydratase: uxuA (A6U84_15230), uxuA (A6U84_20085), A6U84_21490.
4. 2-Dehydro-3-deoxy-D-gluconate <=> 2-Dehydro-3-deoxy-6-phospho-D-gluconate. ATP + 2-Dehydro-3-deoxy-D-gluconate <=> ADP + 2-Dehydro-3-deoxy-6-phospho-D-gluconate (R01541, EC 2.7.1.45). Catalysed by 2-dehydro-3-deoxygluconokinase: A6U84_09240.
5. 2-Dehydro-3-deoxy-6-phospho-D-gluconate <=> Pyruvate + D-Glyceraldehyde 3-phosphate. Reaction R05605 (A6U84_20780), as in step 4 of reaction sequence 28.

## Reaction sequence 74 (genes listed for only part of it)
1. D-Galactonate <=> 2-Dehydro-3-deoxy-D-galactonate. Reaction R03033. No gene is listed for this step.
2. 2-Dehydro-3-deoxy-D-galactonate <=> 2-Dehydro-3-deoxy-6-phospho-D-galactonate. ATP + 2-Dehydro-3-deoxy-D-galactonate <=> ADP + 2-Dehydro-3-deoxy-6-phospho-D-galactonate (R03387, EC 2.7.1.58). Catalysed by 2-dehydro-3-deoxygalactonokinase: A6U84_01660.
3. 2-Dehydro-3-deoxy-6-phospho-D-galactonate <=> D-Glyceraldehyde 3-phosphate. 2-Dehydro-3-deoxy-6-phospho-D-galactonate <=> Pyruvate + D-Glyceraldehyde 3-phosphate (R01064, EC 4.1.2.21). Catalysed by 2-dehydro-3-deoxyphosphogalactonate aldolase: A6U84_01655.
4. D-Glyceraldehyde 3-phosphate <=> 3-Phospho-D-glyceroyl phosphate. Reaction R01061 (gap), as in step 2 of reaction sequence 15.
5. 3-Phospho-D-glyceroyl phosphate <=> 3-Phospho-D-glycerate. Reaction R01512 (A6U84_17365), as in step 3 of reaction sequence 15.

## Reaction sequence 75
1. Chorismate <=> Prephenate (R01715, EC 5.4.99.5). Catalysed by chorismate mutase: A6U84_11335.
2. Prephenate <=> Phenylpyruvate. Prephenate <=> Phenylpyruvate + H2O + CO2 (R01373, EC 4.2.1.51). Catalysed by prephenate dehydratase: A6U84_12465.
3. Phenylpyruvate <=> L-Phenylalanine. L-Phenylalanine + 2-Oxoglutarate <=> Phenylpyruvate + L-Glutamate (R00694, EC 2.6.1.1, 2.6.1.9). Catalysed by aspartate aminotransferase: A6U84_08760, A6U84_18335, A6U84_25360; histidinol-phosphate aminotransferase: A6U84_03190, hisC.

## Reaction sequence 76 (genes listed for only part of it)
1. L-Glutamate <=> 4-Aminobutanoate. Reaction R00261. No gene is listed for this step.
2. 4-Aminobutanoate <=> Succinate semialdehyde. 4-Aminobutanoate + Pyruvate <=> Succinate semialdehyde + L-Alanine (R10178, EC 2.6.1.96). Catalysed by 4-aminobutyrate---pyruvate transaminase: A6U84_15480.
3. Succinate semialdehyde <=> Succinate. Succinate semialdehyde + NAD+ + H2O <=> Succinate + NADH + H+ (R00713, EC 1.2.1.16). Catalysed by succinate-semialdehyde dehydrogenase / glutarate-semialdehyde dehydrogenase: A6U84_16040, A6U84_16495, A6U84_23575, A6U84_23740, A6U84_24150. Alternatively: Succinate semialdehyde + NADP+ + H2O <=> Succinate + NADPH + H+ (R00714, EC 1.2.1.16, 1.2.1.79). Catalysed by succinate-semialdehyde dehydrogenase / glutarate-semialdehyde dehydrogenase: A6U84_16040, A6U84_16495, A6U84_23575, A6U84_23740, A6U84_24150.

## Reaction sequence 77 (genes listed for only part of it)
1. D-Ribulose 5-phosphate <=> D-Arabinose 5-phosphate. D-Arabinose 5-phosphate <=> D-Ribulose 5-phosphate (R01530, EC 5.3.1.13). Catalysed by arabinose-5-phosphate isomerase: A6U84_17550.
2. D-Arabinose 5-phosphate <=> 3-Deoxy-D-manno-octulosonate 8-phosphate. 3-Deoxy-D-manno-octulosonate 8-phosphate + Orthophosphate <=> Phosphoenolpyruvate + D-Arabinose 5-phosphate + H2O (R03254, EC 2.5.1.55). Catalysed by 2-dehydro-3-deoxyphosphooctonate aldolase (KDO 8-P synthase): kdsA (A6U84_05120).
3. 3-Deoxy-D-manno-octulosonate 8-phosphate <=> 3-Deoxy-D-manno-octulosonate. Reaction R03350. No gene is listed for this step.
4. 3-Deoxy-D-manno-octulosonate <=> CMP-3-deoxy-D-manno-octulosonate. CTP + 3-Deoxy-D-manno-octulosonate <=> Diphosphate + CMP-3-deoxy-D-manno-octulosonate (R03351, EC 2.7.7.38). Catalysed by 3-deoxy-manno-octulosonate cytidylyltransferase (CMP-KDO synthetase): A6U84_12470.

## Reaction sequence 78 (genes listed for only part of it)
1. Tetrahydrofolate <=> 5,10-Methylenetetrahydrofolate. Reaction R00945 (A6U84_04045), as in step 4 of reaction sequence 70.
2. 5,10-Methylenetetrahydrofolate <=> 5,10-Methenyltetrahydrofolate. 5,10-Methylenetetrahydrofolate + NADP+ <=> 5,10-Methenyltetrahydrofolate + NADPH (R01220, EC 1.5.1.5). Catalysed by methylenetetrahydrofolate dehydrogenase (NADP+) / methenyltetrahydrofolate cyclohydrolase: folD (A6U84_01090).
3. 5,10-Methenyltetrahydrofolate <=> 10-Formyltetrahydrofolate. 5,10-Methenyltetrahydrofolate + H2O <=> 10-Formyltetrahydrofolate + H+ (R01655, EC 3.5.4.9). Catalysed by methylenetetrahydrofolate dehydrogenase (NADP+) / methenyltetrahydrofolate cyclohydrolase: folD.
4. 10-Formyltetrahydrofolate <=> Tetrahydrofolate. Reaction R00943. No gene is listed for this step.

## Reaction sequence 79 (genes listed for only part of it)
1. L-Valine <=> 3-Methyl-2-oxobutanoic acid. Reaction R01214 (A6U84_02475), as in step 5 of reaction sequence 4.
2. 3-Methyl-2-oxobutanoic acid <=> 2-Dehydropantoate. 5,10-Methylenetetrahydrofolate + 3-Methyl-2-oxobutanoic acid + H2O <=> Tetrahydrofolate + 2-Dehydropantoate (R01226, EC 2.1.2.11). Catalysed by 3-methyl-2-oxobutanoate hydroxymethyltransferase: panB (A6U84_16425).
3. 2-Dehydropantoate <=> (R)-Pantoate. Reaction R02472. No gene is listed for this step.
4. New starting compound: L-Aspartate <=> beta-Alanine. Reaction R00489. No gene is listed for this step.

This pathway is Metabolic pathways - Agrobacterium sp. 13-2099-1-2.
KEGG pathway agrz01100
